AGORA2 Bacillus cereus Rock3 44: Propanoate metabolism
Organism: Bacillus cereus Rock3 44
9 reactions and 17 genes.

1. Acetoacetyl Coenzyme A:Acetate Coa-Transferase, EC 6.2.1.16
   Acetoacetate + ATP + CoA => Acetoacetyl-CoA + AMP + Diphosphate  (cytosol)
   Genes: (BCERE0022_RS17955 or BCERE0022_RS18855 or BCERE0022_RS25065 or BCERE0022_RS21345 or BCERE0022_RS04320 or BCERE0022_RS03820 or BCERE0022_RS13750) and (BCERE0022_RS10145 or BCERE0022_RS09340)

2. 2-Oxobutanoate formate lyase, EC 2.3.1.54
   2-Oxobutanoate + CoA => Formate + Propanoyl-CoA  (cytosol)
   Genes: BCERE0022_RS02105

3. 2-Methylcitrate Synthase, EC 2.3.3.5
   H2O + Oxaloacetate + Propanoyl-CoA => 2-methylcitrate(3-) + CoA + H+  (cytosol)
   Genes: BCERE0022_RS09625

4. 2-methylcitrate dehydratase, EC 4.2.1.79
   2-methylcitrate(3-) => (Z)-but-2-ene-1,2,3-tricarboxylate + H2O  (cytosol)
   Genes: BCERE0022_RS09620

5. 2-Methylisocitrate Dehydratase, EC 4.2.1.99
   (Z)-but-2-ene-1,2,3-tricarboxylate + H2O <=> (2S,3R)-3-hydroxybutane-1,2,3-tricarboxylate  (cytosol)
   Genes: BCERE0022_RS13665

6. methylisocitrate lyase, EC 4.1.3.30
   (2S,3R)-3-hydroxybutane-1,2,3-tricarboxylate <=> Pyruvate + Succinate  (cytosol)
   Genes: BCERE0022_RS09615

7. Phosphate acetyltransferase, EC 2.3.1.8
   phosphate + Propanoyl-CoA => CoA + Propanoyl phosphate  (cytosol)
   Genes: BCERE0022_RS21825

8. Propionate kinase, EC 2.7.2.1
   ADP + Propanoyl phosphate <=> ATP + Propionate  (cytosol)
   Genes: BCERE0022_RS18505

9. Acetate Coenzyme A Ligase (ADP-Forming), EC 6.2.1.13
   ATP + CoA + Propionate => ADP + phosphate + Propanoyl-CoA  (cytosol)
   Genes: unknown gene and BCERE0022_RS18555

Genes: BCERE0022_RS17955, BCERE0022_RS18855, BCERE0022_RS25065, BCERE0022_RS21345, BCERE0022_RS04320, BCERE0022_RS03820, BCERE0022_RS13750, BCERE0022_RS10145, BCERE0022_RS09340, BCERE0022_RS18555, BCERE0022_RS09620, BCERE0022_RS09615, BCERE0022_RS09625, BCERE0022_RS13665, BCERE0022_RS02105, BCERE0022_RS18505, BCERE0022_RS21825